One subsystem of 43771.9 (emmamglass/PATHGENN), a genome-scale metabolic model of Corynebacterium urealyticum: 9 reactions and 9 genes.
The model file names no subsystems; reactions are grouped by the subsystem or pathway that their identifiers have in BiGG, VMH, KEGG or MetaCyc, so a group may be only a fragment of its pathway.
Identifiers like cur:cu1106 are KEGG genes, often of other species, which seem to stand in for this genome's matching genes.

1. glycine oxidase, EC 1.4.3.19
   Glycine → Iminoglycine + 2 H+  (cytosol)
   Genes: cur:cu1106

2. Hydroxymethylpyrimidine Kinase (Phosphorylating), EC 2.7.1.49
   Toxopyrimidine + ATP ⇌ ADP + H+ + 4-Amino-5-phosphomethyl-2-methylpyrimidine  (cytosol)
   Genes: cur:cu0377

3. Hydroxymethylpyrimidine Phosphokinase, EC 2.7.4.7
   4-Amino-5-phosphomethyl-2-methylpyrimidine + ATP ⇌ 4-Amino-2-methyl-5-diphosphomethylpyrimidine + ADP  (cytosol)
   Genes: cur:cu0377

4. Tmp-Ppase, EC 2.5.1.3
   4-Methyl-5--2-phosphoethyl-thiazole + H+ + 4-Amino-2-methyl-5-diphosphomethylpyrimidine ⇌ PPi + Thiamine phosphate  (cytosol)
   Genes: cua:CU7111_1086

5. Rxnqt-4191.D, EC 3.1.3.-, 3.1.3.100, 3.1.3.2
   Thiamine phosphate + H2O → Thiamin + Phosphate + H+  (cytosol)
   Genes: llm:llmg_1854 or psuu:Psuf_007680 or cur:cu0489

6. Thiamin Diphosphate Phosphohydrolase, EC 3.6.1.15
   TPP + H2O ⇌ Phosphate + H+ + Thiamine phosphate  (cytosol)
   Genes: psuu:Psuf_007680 or cur:cu0489

7. ATP:thiamin-phosphate phosphotransferase, EC 2.7.4.16
   ATP + Thiamine phosphate → ADP + TPP  (cytosol)
   Genes: cur:cu0780

8. 1-Deoxy-D-Xylulose-5-Phosphate Synthase, EC 2.2.1.7
   Pyruvate + H+ + Glyceraldehyde3-phosphate → 1-deoxy-D-xylulose5-phosphate + CO2  (cytosol)
   Genes: cur:cu0909

9. Hydroxyethylthiazole Kinase, EC 2.7.1.50
   4-Methyl-5--2-hydroxyethyl-thiazole + ATP ⇌ ADP + H+ + 4-Methyl-5--2-phosphoethyl-thiazole  (cytosol)
   Genes: aad:TC41_2033

Genes: llm:llmg_1854, psuu:Psuf_007680, cur:cu0489, cur:cu1106, cur:cu0377, cur:cu0780, cur:cu0909, cua:CU7111_1086, aad:TC41_2033

Subsystem: Thiamine metabolism